One subsystem of AGORA2 Escherichia coli EC4439, a genome-scale metabolic model of Escherichia coli EC4439, version 2.01: 15 reactions and 21 genes.

1. Erythrose 4-phosphate dehydrogenase, EC 1.2.1.72
   D-Erythrose 4-phosphate + H2O + NAD+ <=> 4-Phospho-D-erythronate + 2 H+ + NADH  (cytosol)
   Genes: (ECEC4439_RS14630 or ECEC4439_RS16620) or (ECEC4439_RS08205 or WP_000218480.1)
   MetaNetX MNXR1822

2. Erythronate 4-phosphate (4per) dehydrogenase, EC 1.1.1.290
   4-Phospho-D-erythronate + NAD+ <=> H+ + NADH + 2-Oxo-3-hydroxy-4-phosphobutanoate  (cytosol)
   Genes: 1005531.3.2903_3.peg
   MetaNetX MNXR4160

3. O-Phospho-4-hydroxy-L-threonine:2-oxoglutarate aminotransferase, EC 2.6.1.52
   L-glutamate + 2-Oxo-3-hydroxy-4-phosphobutanoate <=> 2-Oxoglutarate + O-Phospho-4-hydroxy-L-threonine  (cytosol)
   Genes: 1005531.3.982.peg
   MetaNetX MNXR32039

4. 4-Hydroxy-L-threonine synthase, EC 4.2.3.1
   H2O + O-Phospho-4-hydroxy-L-threonine => 4-Hydroxy-L-threonine + phosphate  (cytosol)
   Genes: ECEC4439_RS00745 or WP_000781063.1
   MetaNetX MNXR239

5. NAD-dependent threonine 4-phosphate dehydrogenase, EC 1.1.1.262
   NAD+ + O-Phospho-4-hydroxy-L-threonine <=> 2-Amino-3-oxo-4-phosphonooxybutyrate + H+ + NADH  (cytosol)
   Genes: 1005531.3.33_6.peg
   MetaNetX MNXR85368

6. 4-hydroxythreonine-4-phosphate dehydrogenase, EC 1.1.1.262
   2-Amino-3-oxo-4-phosphonooxybutyrate + H+ => 3-Amino-2-oxopropyl phosphate + CO2  (cytosol)
   Genes: ECEC4439_RS25155 or WP_000241259.1
   MetaNetX MNXR85587

7. pyridoxine 5-phosphate synthase, EC 2.6.99.2
   3-Amino-2-oxopropyl phosphate + 1-deoxy-D-xylulose 5-phosphate => 2 H2O + H+ + Pyridoxine 5-phosphate + phosphate  (cytosol)
   Genes: 1005531.3.3205.peg
   MetaNetX MNXR8716

8. Pyridoxine 5-Phosphate Oxidase, EC 1.4.3.5
   O2 + Pyridoxine 5-phosphate => Hydrogen peroxide + Pyridoxal 5-phosphate  (cytosol)
   Genes: 1005531.3.2034.peg
   MetaNetX MNXR4138

9. Pyridoxal 5-Phosphate Phosphatase, EC 3.1.3.74
   H2O + Pyridoxal 5-phosphate => phosphate + Pyridoxal  (cytosol)
   Genes: 1005531.3.790_16.peg
   Rhea 20536; KEGG R00173; MetaNetX MNXR103368

10. Pyridoxal Kinase, EC 2.7.1.35
   ATP + Pyridoxal => ADP + H+ + Pyridoxal 5-phosphate  (cytosol)
   Genes: 1005531.3.2032_11.peg or 1005531.3.3058_11.peg
   Rhea 10227; KEGG R00174; MetaNetX MNXR103361

11. pyridoxine 5-phosphate oxidase (anaerboic, EC 1.4.3.5
   NAD+ + Pyridoxine 5-phosphate => H+ + NADH + Pyridoxal 5-phosphate  (cytosol)

12. 4-(phosphonooxy)threonine:NAD oxidoreductase
   NAD+ + O-Phospho-4-hydroxy-L-threonine <=> 3-Amino-2-oxopropyl phosphate + CO2 + NADH  (cytosol)
   Genes: ECEC4439_RS25155 or WP_000241259.1

13. Pyridoxamine Kinase, EC 2.7.1.35
   ATP + Pyridoxamine => ADP + H+ + Pyridoxamine 5-phosphate  (cytosol)
   Genes: (ECEC4439_RS15345 or ECEC4439_RS10570) or (WP_000241671.1 or ECEC4439_RS00750)
   Rhea 25107; KEGG R02493; MetaNetX MNXR103357

14. Pyridoxamine 5-Phosphate Oxidase, EC 1.4.3.5
   H2O + O2 + Pyridoxamine 5-phosphate => Hydrogen peroxide + Ammonium + Pyridoxal 5-phosphate  (cytosol)
   Genes: ECEC4439_RS15335
   MetaNetX MNXR84084

15. Pyridoxine Kinase, EC 2.7.1.35
   ATP + Pyridoxine => ADP + H+ + Pyridoxine 5-phosphate  (cytosol)
   Genes: (ECEC4439_RS15345 or ECEC4439_RS10570) or (WP_000241671.1 or ECEC4439_RS00750)
   Rhea 25111; KEGG R01909; MetaNetX MNXR103362

Genes: ECEC4439_RS00745, WP_000781063.1, ECEC4439_RS25155, WP_000241259.1, ECEC4439_RS14630, ECEC4439_RS16620, ECEC4439_RS08205, WP_000218480.1, 1005531.3.982.peg, 1005531.3.2034.peg, 1005531.3.3205.peg, 1005531.3.2903_3.peg, 1005531.3.33_6.peg, ECEC4439_RS15335, ECEC4439_RS15345, ECEC4439_RS10570, WP_000241671.1, ECEC4439_RS00750, 1005531.3.2032_11.peg, 1005531.3.3058_11.peg, 1005531.3.790_16.peg

Subsystem: Vitamin B6 metabolism